GCA_013304445.1 (dienerlab/2026_strain_course): stearate biosynthesis IV
Organism: an organism or community that the file does not name
100 reactions and 5 genes.

- ATP + CoA + Butyrate -> PPi + H+ + AMP + Butyryl-CoA in the cytosol. Butanoate:CoA ligase (AMP-forming) (EC 6.2.1.2, 6.2.1.3), no gene assigned. KEGG R01176; MetaNetX MNXR106852.
- ATP + CoA + Palmitate -> PPi + H+ + AMP + Palmitoyl-CoA in the cytosol. Palmitate:CoA ligase (AMP-forming) (EC 6.2.1.2, 6.2.1.3), no gene assigned. KEGG R01280; MetaNetX MNXR99153.
- ATP + CoA + fa1 -> PPi + AMP + fa1coa in the cytosol. FACOAL140(ISO) (EC 6.2.1.2, 6.2.1.3), no gene assigned.
- ATP + CoA + fa4 -> PPi + AMP + fa4coa in the cytosol. FACOAL150(anteiso) (EC 6.2.1.2, 6.2.1.3), no gene assigned.
- ATP + CoA + fa3 -> PPi + AMP + fa3coa in the cytosol. FACOAL150(ISO) (EC 6.2.1.2, 6.2.1.3), no gene assigned.
- ATP + CoA + fa6 -> PPi + AMP + fa6coa in the cytosol. FACOAL160(ISO) (EC 6.2.1.2, 6.2.1.3), no gene assigned.
- ATP + CoA + fa12 -> PPi + AMP + fa12coa in the cytosol. FACOAL170(anteiso) (EC 6.2.1.2, 6.2.1.3), no gene assigned.
- ATP + CoA + fa11 -> PPi + AMP + fa11coa in the cytosol. FACOAL170(ISO) (EC 6.2.1.2, 6.2.1.3), no gene assigned.
- (R)-3-Hydroxybutanoyl-[acyl-carrier protein] -> H2O + But-2-enoyl-[acyl-carrier protein] in the cytosol. (3R)-3-Hydroxybutanoyl-[acyl-carrier-protein] hydro-lyase (EC 4.2.1.59), no gene assigned. KEGG R04428; MetaNetX MNXR94886.
- (R)-3-Hydroxyacyl-[acyl-carrier protein] <-> H2O + But-2-enoyl-[acyl-carrier protein] in the cytosol. 3-hydroxyacyl-[acyl-carrier-protein] dehydratase (n-C4:0) (EC 4.2.1.59), no gene assigned.
- D-3-Hydroxyhexanoyl-[acp] <-> H2O + (2E)-Hexenoyl-[acp] in the cytosol. (3R)-3-Hydroxybutanoyl-[acyl-carrier-protein] hydro-lyase (EC 2.3.1.85, 2.3.1.86), encoded by JAAITA010000004_1_145. KEGG R04954; MetaNetX MNXR94887.
- R-3-hydroxypalmitoyl-acyl-carrierprotein- <-> H2O + (2E)-Hexadecenoyl-[acp] in the cytosol. (3R)-3-Hydroxypalmitoyl-[acyl-carrier-protein] hydro-lyase (EC 2.3.1.85, 2.3.1.86), encoded by JAAITA010000004_1_145. KEGG R04544; MetaNetX MNXR94881.
- (R)-3-Hydroxyoctanoyl-[acyl-carrier protein] -> H2O + (2E)-Octenoyl-[acp] in the cytosol. (3R)-3-Hydroxybutanoyl-[acyl-carrier-protein] hydro-lyase (EC 2.3.1.85, 2.3.1.86), encoded by JAAITA010000004_1_145. KEGG R04537; MetaNetX MNXR94888.
- HMA <-> H2O + (2E)-Tetradecenoyl-[acp] in the cytosol. (3R)-3-Hydroxypalmitoyl-[acyl-carrier-protein] hydro-lyase (EC 2.3.1.85, 2.3.1.86), encoded by JAAITA010000004_1_145. KEGG R04568; MetaNetX MNXR94879.
- NADP + R-3-hydroxypalmitoyl-acyl-carrierprotein- <-> H+ + NADPH + 3-oxohexadecanoyl-acp in the cytosol. (3R)-3-Hydroxypalmitoyl-[acyl-carrier-protein]:NADP+ oxidoreductase (EC 2.3.1.85, 2.3.1.86), encoded by JAAITA010000004_1_145. KEGG R04543; MetaNetX MNXR94946.
- NADP + D-3-Hydroxyhexanoyl-[acp] <-> H+ + NADPH + 3-Oxohexanoyl-[acp] in the cytosol. (3R)-3-Hydroxyhexanoyl-[acyl-carrier-protein]:NADP+ oxidoreductase (EC 2.3.1.85, 2.3.1.86), encoded by JAAITA010000004_1_145. KEGG R04953; MetaNetX MNXR94952.
- NADP + (R)-3-Hydroxybutanoyl-[acyl-carrier protein] <-> H+ + NADPH + Acetoacetyl-ACP in the cytosol. (3R)-3-Hydroxybutanoyl-[acyl-carrier protein]:NADP+ oxidoreductase (EC 2.3.1.85, 2.3.1.86), encoded by JAAITA010000004_1_145. KEGG R04533; MetaNetX MNXR94951.
- NADP + D-3-Hydroxydodecanoyl-[acp] <-> H+ + NADPH + 3-oxododecanoyl-acp in the cytosol. (3R)-3-Hydroxydodecanoyl-[acyl-carrier-protein]:NADP+ oxidoreductase (EC 2.3.1.85, 2.3.1.86), encoded by JAAITA010000004_1_145. KEGG R04964; MetaNetX MNXR94942.
- NADP + (R)-3-Hydroxyoctanoyl-[acyl-carrier protein] <-> H+ + NADPH + 3-oxooctanoyl-acp in the cytosol. (3R)-3-Hydroxyoctanoyl-[acyl-carrier-protein]:NADP+ oxidoreductase (EC 2.3.1.85, 2.3.1.86), encoded by JAAITA010000004_1_145. KEGG R04536; MetaNetX MNXR94953.
- NADP + HMA <-> H+ + NADPH + 3-oxotetradecanoyl-acp in the cytosol. (3R)-3-Hydroxytetradecanoyl-[acyl-carrier-protein]:NADP+ oxidoreductase (EC 2.3.1.85, 2.3.1.86), encoded by JAAITA010000004_1_145. KEGG R04566; MetaNetX MNXR94944.
- H+ + Octanoyl-ACP + Malonyl-acyl-carrierprotein- -> CO2 + 3-oxodecanoyl-acp + ACP in the cytosol. Octanoyl-[acyl-carrier protein]:malonyl-[acyl-carrier-protein] C-acyltransferase (decarboxylating) (EC 2.3.1.179, 2.3.1.41), encoded by JAAITA010000001_1_273 or JAAITA010000001_1_295 or JAAITA010000004_1_145. KEGG R04960; MetaNetX MNXR109251.
- H+ + NADPH + 3-oxodecanoyl-acp -> NADP + (R)-3-Hydroxydecanoyl-[acyl-carrier protein] in the cytosol. (3R)-3-Hydroxydecanoyl-[acyl-carrier-protein]:NADP+ oxidoreductase (EC 2.3.1.85, 2.3.1.86), encoded by JAAITA010000004_1_145. KEGG R04534; MetaNetX MNXR94941.
- (R)-3-Hydroxydecanoyl-[acyl-carrier protein] <-> H2O + (2E)-Decenoyl-[acp] in the cytosol. (3R)-3-Hydroxybutanoyl-[acyl-carrier-protein] hydro-lyase (EC 2.3.1.85, 2.3.1.86), encoded by JAAITA010000004_1_145. KEGG R04535; MetaNetX MNXR94876.
- H+ + Myristoyl-ACP + Malonyl-acyl-carrierprotein- -> CO2 + 3-oxohexadecanoyl-acp + ACP in the cytosol. Tetradecanoyl-[acyl-carrier protein]:malonyl-[acyl-carrier-protein] C-acyltransferase (decarboxylating) (EC 2.3.1.179, 2.3.1.41), encoded by JAAITA010000001_1_273 or JAAITA010000001_1_295 or JAAITA010000004_1_145. KEGG R04968; MetaNetX MNXR109257.
- H+ + Dodecanoyl-ACP + Malonyl-acyl-carrierprotein- -> CO2 + 3-oxotetradecanoyl-acp + ACP in the cytosol. dodecanoyl-[acyl-carrier-protein]:malonyl-[acyl-carrier-protein] C-acyltransferase (decarboxylating) (EC 2.3.1.179, 2.3.1.41), encoded by JAAITA010000001_1_273 or JAAITA010000001_1_295 or JAAITA010000004_1_145. KEGG R04726; MetaNetX MNXR109082.
- H+ + Butyryl-ACP + Malonyl-acyl-carrierprotein- -> CO2 + 3-Oxohexanoyl-[acp] + ACP in the cytosol. butyryl-[acyl-carrier protein]:malonyl-[acyl-carrier-protein] C-acyltransferase (decarboxylating) (EC 2.3.1.179, 2.3.1.41), encoded by JAAITA010000001_1_273 or JAAITA010000001_1_295 or JAAITA010000004_1_145. KEGG R04952; MetaNetX MNXR109245.
- H+ + Malonyl-acyl-carrierprotein- + Acetyl-ACP -> CO2 + Acetoacetyl-ACP + ACP in the cytosol. Acyl-[acyl-carrier-protein]:malonyl-[acyl-carrier-protein] C-acyltransferase (decarboxylating) (EC 2.3.1.179, 2.3.1.41), encoded by JAAITA010000001_1_273 or JAAITA010000001_1_295 or JAAITA010000004_1_145. KEGG R04355; MetaNetX MNXR100912.
- H+ + Decanoyl-ACP + Malonyl-acyl-carrierprotein- -> CO2 + 3-oxododecanoyl-acp + ACP in the cytosol. Decanoyl-[acyl-carrier protein]:malonyl-[acyl-carrier-protein] C-acyltransferase (decarboxylating) (EC 2.3.1.179, 2.3.1.41), encoded by JAAITA010000001_1_273 or JAAITA010000001_1_295 or JAAITA010000004_1_145. KEGG R04963; MetaNetX MNXR109254.
- H+ + Hexanoyl-ACP + Malonyl-acyl-carrierprotein- -> CO2 + 3-oxooctanoyl-acp + ACP in the cytosol. hexanoyl-[acyl-carrier protein]:malonyl-[acyl-carrier-protein] C-acyltransferase (decarboxylating) (EC 2.3.1.179, 2.3.1.41), encoded by JAAITA010000001_1_273 or JAAITA010000001_1_295 or JAAITA010000004_1_145. KEGG R04957; MetaNetX MNXR109248.
- H+ + NADPH + 4-methyl-3-oxo-hexanoyl-ACP <-> NADP + 4-methyl-3-hydroxy-hexanoyl-ACP in the cytosol. 4-methyl-3-oxo-hexanoyl-ACP:NADP+ oxidoreductase (EC 1.1.1.100), no gene assigned.
- H+ + NADPH + 6-methyl-3-oxo-octanoyl-ACP <-> NADP + 6-methyl-3-hydroxy-octanoyl-ACP in the cytosol. 6-methyl-3-oxo-octanoyl-ACP:NADP+ oxidoreductase (EC 1.1.1.100), no gene assigned.
- H+ + NADPH + 8-methyl-3-oxo-decanoyl-ACP <-> NADP + 8-methyl-3-hydroxy-decanoyl-ACP in the cytosol. 8-methyl-3-oxo-decanoyl-ACP:NADP+ oxidoreductase (EC 1.1.1.100), no gene assigned.
- H+ + NADPH + 10-methyl-3-oxo-dodecanoyl-ACP <-> NADP + 10-methyl-3-hydroxy-dodecanoyl-ACP in the cytosol. 10-methyl-3-oxo-dodecanoyl-ACP:NADP+ oxidoreductase (EC 1.1.1.100), no gene assigned.
- H+ + NADPH + 12-methyl-3-oxo-tetra-decanoyl-ACP <-> NADP + 12-methyl-3-hydroxy-tetra-decanoyl-ACP in the cytosol. 12-methyl-3-oxo-tetra-decanoyl-ACP:NADP+ oxidoreductase (EC 1.1.1.100), no gene assigned.
- H+ + NADPH + 14-methyl-3-oxo-hexa-decanoyl-ACP <-> NADP + 14-methyl-3-hydroxy-hexa-decanoyl-ACP in the cytosol. 14-methyl-3-oxo-hexa-decanoyl-ACP:NADP+ oxidoreductase (EC 1.1.1.100), no gene assigned.
- H+ + NADPH + 5-methyl-3-oxo-hexanoyl-ACP <-> NADP + 5-methyl-3-hydroxy-hexanoyl-ACP in the cytosol. 5-methyl-3-oxo-hexanoyl-ACP:NADP+ oxidoreductase (EC 1.1.1.100), no gene assigned.
- H+ + NADPH + 7-methyl-3-oxo-octanoyl-ACP <-> NADP + 7-methyl-3-hydroxy-octanoyl-ACP in the cytosol. 7-methyl-3-oxo-octanoyl-ACP:NADP+ oxidoreductase (EC 1.1.1.100), no gene assigned.
- H+ + NADPH + 9-methyl-3-oxo-decanoyl-ACP <-> NADP + 9-methyl-3-hydroxy-decanoyl-ACP in the cytosol. 9-methyl-3-oxo-decanoyl-ACP:NADP+ oxidoreductase (EC 1.1.1.100), no gene assigned.
- H+ + NADPH + 11-methyl-3-oxo-dodecanoyl-ACP <-> NADP + 11-methyl-3-hydroxy-dodecanoyl-ACP in the cytosol. 11-methyl-3-oxo-dodecanoyl-ACP:NADP+ oxidoreductase (EC 1.1.1.100), no gene assigned.
- H+ + NADPH + 13-methyl-3-oxo-tetra-decanoyl-ACP <-> NADP + 13-methyl-3-hydroxy-tetra-decanoyl-ACP in the cytosol. 13-methyl-3-oxo-tetra-decanoyl-ACP:NADP+ oxidoreductase (EC 1.1.1.100), no gene assigned.
- H+ + NADPH + 15-methyl-3-oxo-hexa-decanoyl-ACP <-> NADP + 15-methyl-3-hydroxy-hexa-decanoyl-ACP in the cytosol. 15-methyl-3-oxo-hexa-decanoyl-ACP:NADP+ oxidoreductase (EC 1.1.1.100), no gene assigned.
- H+ + NADPH + 4-methyl-3-oxo-pentanoyl-ACP <-> NADP + 4-methyl-3-hydroxy-pentanoyl-ACP in the cytosol. 4-methyl-3-oxo-pentanoyl-ACP:NADP+ oxidoreductase (EC 1.1.1.100), no gene assigned.
- H+ + NADPH + 6-methyl-3-oxo-heptanoyl-ACP <-> NADP + 6-methyl-3-hydroxy-heptanoyl-ACP in the cytosol. 6-methyl-3-oxo-heptanoyl-ACP:NADP+ oxidoreductase (EC 1.1.1.100), no gene assigned.
- H+ + NADPH + 8-methyl-3-oxo-nonanoyl-ACP <-> NADP + 8-methyl-3-hydroxy-nonanoyl-ACP in the cytosol. 8-methyl-3-oxo-nonanoyl-ACP:NADP+ oxidoreductase (EC 1.1.1.100), no gene assigned.
- H+ + NADPH + 10-methyl-3-oxo-undecanoyl-ACP <-> NADP + 10-methyl-3-hydroxy-undecanoyl-ACP in the cytosol. 10-methyl-3-oxo-undecanoyl-ACP:NADP+ oxidoreductase (EC 1.1.1.100), no gene assigned.
- H+ + NADPH + 12-methyl-3-oxo-tridecanoyl-ACP <-> NADP + 12-methyl-3-hydroxy-tridecanoyl-ACP in the cytosol. 12-methyl-3-oxo-tridecanoyl-ACP:NADP+ oxidoreductase (EC 1.1.1.100), no gene assigned.
- H+ + NADPH + 14-methyl-3-oxo-pentadecanoyl-ACP <-> NADP + 14-methyl-3-hydroxy-pentadecanoyl-ACP in the cytosol. 14-methyl-3-oxo-pentadecanoyl-ACP:NADP+ oxidoreductase (EC 1.1.1.100), no gene assigned.
- H+ + NADPH + 3-Oxooctodecanoyl-ACP <-> NADP + 3-Hydroxyoctodecanoyl-ACP in the cytosol. 3-Hydroxyoctodecanoyl-ACP:NADP+ oxidoreductase (EC 1.1.1.100), no gene assigned.
- H2O + Dodecanoyl-ACP -> H+ + ACP + ddca in the cytosol. Dodecanoyl-[acyl-carrier-protein] hydrolase (EC 3.1.2.21), encoded by JAAITA010000001_1_204 or JAAITA010000001_1_286. KEGG R04014; MetaNetX MNXR108591.
- ATP + CoA + ddca -> PPi + H+ + AMP + Lauroyl-CoA in the cytosol. acyl-coenzyme A ligase (EC 6.2.1.2, 6.2.1.3), no gene assigned. MetaNetX MNXR120051.
- R-3-hydroxypalmitoyl-acyl-carrierprotein- <-> H2O + 2-Hexadecenoyl-[acyl-carrier protein] in the cytosol. (3R)-3-Hydroxypalmitoyl-[acyl-carrier protein] hydro-lyase (EC 4.2.1.59), no gene assigned.
- H+ + Malonyl-acyl-carrierprotein- + cis-dec-3-enoyl-[acyl-carrier protein] -> CO2 + ACP + 3-oxo-cis-dodec-5-enoyl-[acyl-carrier protein] in the cytosol. 3-oxoacyl-[acyl-carrier-protein] synthase (n-C12:1) (EC 2.3.1.179, 2.3.1.41), encoded by JAAITA010000001_1_295.
- H+ + NADPH + 3-oxo-cis-dodec-5-enoyl-[acyl-carrier protein] <-> NADP + (R)-3-hydroxy-cis-dodec-5-enoyl-[acyl-carrier protein] in the cytosol. 3-oxoacyl-[acyl-carrier-protein] reductase (n-C12:1) (EC 1.1.1.100), no gene assigned.
- (R)-3-hydroxy-cis-dodec-5-enoyl-[acyl-carrier protein] -> H2O + trans-3-cis-5-dodecenoyl-[acyl-carrier protein] in the cytosol. 3-hydroxyacyl-[acyl-carrier-protein] dehydratase (n-C12:1) (EC 4.2.1.59), no gene assigned.
- H+ + Malonyl-acyl-carrierprotein- + cis-dodec-5-enoyl-[acyl-carrier protein] -> CO2 + ACP + 3-oxo-cis-myristol-7-eoyl-[acyl-carrier protein] in the cytosol. 3-oxoacyl-[acyl-carrier-protein] synthase (n-C14:1) (EC 2.3.1.179, 2.3.1.41), encoded by JAAITA010000001_1_295.
- H+ + NADPH + 3-oxo-cis-myristol-7-eoyl-[acyl-carrier protein] <-> NADP + (R)-3-hydroxy-cis-myristol-7-eoyl-[acyl-carrier protein] in the cytosol. 3-oxoacyl-[acyl-carrier-protein] reductase (n-C14:1) (EC 1.1.1.100), no gene assigned.
- (R)-3-hydroxy-cis-myristol-7-eoyl-[acyl-carrier protein] -> H2O + trans-3-cis-7-myristoleoyl-[acyl-carrier protein] in the cytosol. 3-hydroxyacyl-[acyl-carrier-protein] dehydratase (n-C14:1) (EC 4.2.1.59), no gene assigned.
- H+ + Malonyl-acyl-carrierprotein- + Tetradecenoyl-ACP -> CO2 + ACP + 3-oxo-cis-palm-9-eoyl-[acyl-carrier protein] in the cytosol. 3-oxoacyl-[acyl-carrier-protein] synthase (n-C16:1) (EC 2.3.1.179, 2.3.1.41), encoded by JAAITA010000001_1_295.
- H+ + NADPH + 3-oxo-cis-palm-9-eoyl-[acyl-carrier protein] <-> NADP + (R)-3-hydroxy-cis-palm-9-eoyl-[acyl-carrier protein] in the cytosol. 3-oxoacyl-[acyl-carrier-protein] reductase (n-C16:1) (EC 1.1.1.100), no gene assigned.
- (R)-3-hydroxy-cis-palm-9-eoyl-[acyl-carrier protein] -> H2O + trans-3-cis-9-palmitoleoyl-[acyl-carrier protein] in the cytosol. 3-hydroxyacyl-[acyl-carrier-protein] dehydratase (n-C16:1) (EC 4.2.1.59), no gene assigned.
- H+ + Malonyl-acyl-carrierprotein- + Palmitoyl-ACP -> CO2 + ACP + 3-Oxooctadecanoyl-[acyl-carrier protein] in the cytosol. 3-oxoacyl-[acyl-carrier-protein] synthase (n-C18:0) (EC 2.3.1.179, 2.3.1.41), encoded by JAAITA010000001_1_295.
- H+ + NADPH + 3-Oxooctadecanoyl-[acyl-carrier protein] <-> NADP + R-3-Hydroxyoctadecanoyl-acyl-carrierprotein- in the cytosol. 3-oxoacyl-[acyl-carrier-protein] reductase (n-C18:0) (EC 1.1.1.100), no gene assigned.
- R-3-Hydroxyoctadecanoyl-acyl-carrierprotein- -> H2O + trans-octadec-2-enoyl-[acyl-carrier protein] in the cytosol. 3-hydroxyacyl-[acyl-carrier-protein] dehydratase (n-C18:0) (EC 4.2.1.59), no gene assigned. KEGG R07764; MetaNetX MNXR94883.
- H+ + Malonyl-acyl-carrierprotein- + Hexadecenoyl-ACP -> CO2 + ACP + 3-oxo-cis-vacc-11-enoyl-[acyl-carrier protein] in the cytosol. 3-oxoacyl-[acyl-carrier-protein] synthase (n-C18:1) (EC 2.3.1.179, 2.3.1.41), encoded by JAAITA010000001_1_295.
- H+ + NADPH + 3-oxo-cis-vacc-11-enoyl-[acyl-carrier protein] <-> NADP + (R)-3-hydroxy-cis-vacc-11-enoyl-[acyl-carrier protein] in the cytosol. 3-oxoacyl-[acyl-carrier-protein] reductase (n-C18:1) (EC 1.1.1.100), no gene assigned.
- (R)-3-hydroxy-cis-vacc-11-enoyl-[acyl-carrier protein] -> H2O + trans-3-cis-11-vacceoyl-[acyl-carrier protein] in the cytosol. 3-hydroxyacyl-[acyl-carrier-protein] dehydratase (n-C18:1) (EC 4.2.1.59), no gene assigned.
- H2O + Decanoyl-ACP -> H+ + ACP + Decanoate in the cytosol. fatty-acyl-ACP hydrolase (EC 3.1.2.14), no gene assigned. KEGG R08158; MetaNetX MNXR111735.
- ATP + CoA + Decanoate -> PPi + H+ + AMP + Decanoyl-CoA in the cytosol. fatty-acid--CoA ligase (decanoate), peroxisomal (EC 6.2.1.2, 6.2.1.3), no gene assigned. MetaNetX MNXR118203.
- H2O + Myristoyl-ACP -> H+ + ACP + Myristic acid in the cytosol. fatty-acyl-ACP hydrolase (EC 3.1.2.14), no gene assigned. KEGG R08159; MetaNetX MNXR111736.
- ATP + CoA + Myristic acid -> PPi + H+ + AMP + Myristoyl-CoA in the cytosol. acyl-coenzyme A ligase (EC 6.2.1.2, 6.2.1.3), no gene assigned.
- H2O + Octanoyl-ACP -> H+ + ACP + octanoate in the cytosol. fatty-acyl-ACP hydrolase (EC 3.1.2.14), no gene assigned. KEGG R08157; MetaNetX MNXR111734.
- ATP + CoA + octanoate -> PPi + H+ + AMP + Octanoyl-CoA in the cytosol. octanoyl-CoA ligase (EC 6.2.1.2, 6.2.1.3), no gene assigned. MetaNetX MNXR99205.
- ATP [cytosol] + CoA [cytosol] + H+ [extracellular space] + Decanoate [extracellular space] -> PPi [cytosol] + 2 H+ [cytosol] + AMP [cytosol] + Decanoyl-CoA [cytosol]. fatty-acid-CoA ligase (decanoate transport via vectoral Co-A coupling) (EC 6.2.1.2, 6.2.1.3), no gene assigned.
- ATP [cytosol] + CoA [cytosol] + H+ [extracellular space] + ddca [extracellular space] -> PPi [cytosol] + 2 H+ [cytosol] + AMP [cytosol] + Lauroyl-CoA [cytosol]. fatty-acid-CoA ligase (dodecanoate transport via vectoral Co-A coupling) (EC 6.2.1.2, 6.2.1.3), no gene assigned.
- ATP [cytosol] + CoA [cytosol] + H+ [extracellular space] + Myristic acid [extracellular space] -> PPi [cytosol] + 2 H+ [cytosol] + AMP [cytosol] + Myristoyl-CoA [cytosol]. fatty-acid-CoA ligase (tetradecanoate transport via vectoral Co-A coupling) (EC 6.2.1.2, 6.2.1.3), no gene assigned.
- ATP [cytosol] + CoA [cytosol] + H+ [extracellular space] + tetradecenoate [extracellular space] -> PPi [cytosol] + H+ [cytosol] + AMP [cytosol] + Tetradecenoyl-CoA [cytosol]. fatty-acid-CoA ligase (tetradecenoate transport via vectoral Co-A coupling) (EC 6.2.1.2, 6.2.1.3), no gene assigned.
- ATP [cytosol] + CoA [cytosol] + H+ [extracellular space] + Palmitate [extracellular space] -> PPi [cytosol] + 2 H+ [cytosol] + AMP [cytosol] + Palmitoyl-CoA [cytosol]. fatty-acid-CoA ligase (hexadecanoate transport via vectoral Co-A coupling) (EC 6.2.1.2, 6.2.1.3), no gene assigned.
- ATP [cytosol] + CoA [cytosol] + H+ [extracellular space] + hexadecenoate [extracellular space] -> PPi [cytosol] + H+ [cytosol] + AMP [cytosol] + Hexadecenoyl-CoA [cytosol]. fatty-acid-CoA ligase (hexadecenoate transport via vectoral Co-A coupling) (EC 6.2.1.2, 6.2.1.3), no gene assigned.
- ATP [cytosol] + CoA [cytosol] + H+ [extracellular space] + ocdca [extracellular space] -> PPi [cytosol] + 2 H+ [cytosol] + AMP [cytosol] + strcoa [cytosol]. fatty-acid-CoA ligase (octadecanoate transport via vectoral Co-A coupling) (EC 6.2.1.2, 6.2.1.3), no gene assigned.
- ATP [cytosol] + CoA [cytosol] + H+ [extracellular space] + octadecenoate [extracellular space] -> PPi [cytosol] + H+ [cytosol] + AMP [cytosol] + Octadecenoyl-CoA [cytosol]. fatty-acid-CoA ligase (octadecenoate transport via vectoral Co-A coupling) (EC 6.2.1.2, 6.2.1.3), no gene assigned.
- ATP [cytosol] + CoA [cytosol] + H+ [extracellular space] + Hexanoate [extracellular space] -> PPi [cytosol] + 2 H+ [cytosol] + AMP [cytosol] + Hexanoyl-CoA [cytosol]. fatty-acid-CoA ligase (hexanoate transport via vectoral Co-A coupling) (EC 6.2.1.2, 6.2.1.3), no gene assigned.
- ATP [cytosol] + CoA [cytosol] + H+ [extracellular space] + octanoate [extracellular space] -> PPi [cytosol] + 2 H+ [cytosol] + AMP [cytosol] + Octanoyl-CoA [cytosol]. fatty-acid-CoA ligase (octanoate transport via vectoral Co-A coupling) (EC 6.2.1.2, 6.2.1.3), no gene assigned.
- ATP + CoA + octadecynoate -> PPi + AMP + Octadecynoyl-CoA in the cytosol. fatty-acid--CoA ligase (octadecynoate) (EC 6.2.1.2, 6.2.1.3), no gene assigned.
- H2O + Octadecanoyl-ACP -> H+ + ACP + ocdca in the cytosol. fatty-acyl-ACP hydrolase (EC 3.1.2.14), no gene assigned.
- ATP + CoA + ocdca -> PPi + H+ + AMP + strcoa in the cytosol. acyl-coenzyme A ligase (EC 6.2.1.2, 6.2.1.3), no gene assigned. MetaNetX MNXR99164.
- ATP + CoA + Fatty acid (Iso-C16:1) <-> PPi + H+ + AMP + Iso-C16:1 CoA in the cytosol. fatty-acid--CoA ligase (Iso-C16:1) (EC 6.2.1.2, 6.2.1.3), no gene assigned.
- ATP + CoA + Fatty acid (Anteiso-C17:1) <-> PPi + H+ + AMP + Anteiso-C17:1 CoA in the cytosol. fatty-acid--CoA ligase (anteiso-C17:1) (EC 6.2.1.2, 6.2.1.3), no gene assigned.
- ATP + CoA + Fatty acid (Iso-C17:1) <-> PPi + H+ + AMP + Iso-C17:1 CoA in the cytosol. fatty-acid--CoA ligase (Iso-C17:1) (EC 6.2.1.2, 6.2.1.3), no gene assigned.
- ATP + CoA + fa1 -> PPi + AMP + Iso-C14:0 CoA in the cytosol. fatty-acid--CoA ligase (Iso-C14:0) (EC 6.2.1.2, 6.2.1.3), no gene assigned.
- ATP + CoA + fa4 -> PPi + AMP + Anteiso-C15:0 CoA in the cytosol. fatty-acid--CoA ligase (anteiso-C15:0) (EC 6.2.1.2, 6.2.1.3), no gene assigned.
- ATP + CoA + fa3 -> PPi + AMP + Iso-C15:0 CoA in the cytosol. fatty-acid--CoA ligase (Iso-C15:0) (EC 6.2.1.2, 6.2.1.3), no gene assigned.
- ATP + CoA + fa6 -> PPi + AMP + Iso-C16:0 CoA in the cytosol. fatty-acid--CoA ligase (Iso-C16:0) (EC 6.2.1.2, 6.2.1.3), no gene assigned.
- ATP + CoA + fa11 -> PPi + AMP + Iso-C17:0 CoA in the cytosol. fatty-acid--CoA ligase (Iso-C17:0) (EC 6.2.1.2, 6.2.1.3), no gene assigned.
- ATP + CoA + Oleate -> PPi + H+ + AMP + cis-octadec-9-enoyl-coa in the cytosol. acyl coa transferase (c18:1(c9)) (EC 6.2.1.2, 6.2.1.3), no gene assigned. MetaNetX MNXR122919.
- 12 H+ + 8 NADPH + 4 Malonyl-acyl-carrierprotein- + Iso-C6:0 ACP -> 4 H2O + 4 CO2 + 8 NADP + 4 ACP + Iso-C14:0 ACP in the cytosol. b-ketoacyl synthetase (Iso-C14:0) (EC 2.3.1.179, 2.3.1.41), encoded by JAAITA010000001_1_295.
- 12 H+ + 8 NADPH + 4 Malonyl-acyl-carrierprotein- + Iso-C7:0 ACP -> 4 H2O + 4 CO2 + 8 NADP + 4 ACP + iso-C15:0 ACP in the cytosol. b-ketoacyl synthetase (Iso-C15:0) (EC 2.3.1.179, 2.3.1.41), encoded by JAAITA010000001_1_295.
- 15 H+ + 10 NADPH + 5 Malonyl-acyl-carrierprotein- + Fatty Acid (n-C5:0 ACP) -> 5 H2O + 5 CO2 + 10 NADP + 5 ACP + pentadecanoyl-ACP (n-C15:0ACP) in the cytosol. b-ketoacyl synthetase (C15:0) (EC 2.3.1.179, 2.3.1.41), encoded by JAAITA010000001_1_295.
- 15 H+ + 10 NADPH + 5 Malonyl-acyl-carrierprotein- + Iso-C6:0 ACP -> 5 H2O + 5 CO2 + 10 NADP + 5 ACP + Iso-C16:0 ACP in the cytosol. b-ketoacyl synthetase (Iso-C16:0) (EC 2.3.1.179, 2.3.1.41), encoded by JAAITA010000001_1_295.
- 18 H+ + 12 NADPH + 6 Malonyl-acyl-carrierprotein- + Fatty Acid (n-C5:0 ACP) -> 6 H2O + 6 CO2 + 12 NADP + 6 ACP + heptadecanoyl-ACP (n-C17:0ACP) in the cytosol. b-ketoacyl synthetase (C17:0) (EC 2.3.1.179, 2.3.1.41), encoded by JAAITA010000001_1_295.
- H2O + Stearoyl-[acyl-carrier protein] -> H+ + ACP + ocdca in the cytosol. RXN-9548 (EC 3.1.2.14), no gene assigned.

Genes: JAAITA010000004_1_145, JAAITA010000001_1_273, JAAITA010000001_1_295, JAAITA010000001_1_204, JAAITA010000001_1_286